A KEGG organism pathway
Organism: Hydrogenobaculum sp. HO (Prokaryotes > Bacteria > Aquificota > Hydrogenobaculum)
Projected from a reference pathway through KEGG orthologs, so not all of it need apply to this organism.

[Genes]
- HydHO_0561: outer membrane efflux protein [K12340]
- HydHO_1555: type II secretion system protein D (GspD) [K02453]
- HydHO_0078: general secretion pathway protein D [K02453]
- gpsF (HydHO_1552): Type II secretion system F domain, GpsF [K02455]
- HydHO_1554: general secretion pathway protein G [K02456]
- HydHO_0897: general secretion pathway protein G [K02456]
- HydHO_1549: prepilin-type N-terminal cleavage/methylation domain-containing protein [K02459]
- HydHO_0982: General secretion pathway protein K [K02460]
- HydHO_1495: type II secretion system protein E [K02454; EC 7.4.2.8]
- HydHO_1110: protein-export membrane protein SecD [K03072]
- HydHO_0129: protein-export membrane protein SecF [K03074]
- HydHO_0251: preprotein translocase, SecE subunit [K03073]
- HydHO_0807: preprotein translocase, SecG subunit [K03075]
- HydHO_0284: protein translocase subunit secY/sec61 alpha [K03076]
- HydHO_0801: preprotein translocase, YajC subunit [K03210]
- HydHO_0877: membrane protein insertase, YidC/Oxa1 family [K03217]
- HydHO_0984: preprotein translocase, SecA subunit [K03070; EC 7.4.2.8]
- HydHO_0606: signal recognition particle-docking protein FtsY [K03110]
- HydHO_0295: signal recognition particle subunit FFH/SRP54 (srp54) [K03106; EC 3.6.5.4]
- HydHO_0197: twin-arginine translocation protein, TatA/E family subunit [K03116]
- HydHO_0198: twin-arginine translocation protein, TatA/E family subunit [K03116]
- HydHO_1108: Sec-independent protein secretion pathway component [K03117]
- HydHO_1107: Sec-independent protein translocase, TatC subunit [K03118]
- HydHO_0550: Lytic transglycosylase catalytic [K03194]

Name of this pathway: Bacterial secretion system - Hydrogenobaculum sp. HO
KEGG pathway hho03070
Class: Environmental Information Processing > Membrane transport
